1380768.3 (emmamglass/Bacterial_Pathogens_GENRE_Database): D-Alanine metabolism
Organism: Campylobacter jejuni subsp. jejuni 00-2538
3 reactions and 4 genes.
The model file names no subsystems; reactions are grouped by the subsystem or pathway that their identifiers have in BiGG, VMH, KEGG or MetaCyc, so a group may be only a fragment of its pathway.
Identifiers like cjej:N564_00777 are KEGG genes, often of other species, which seem to stand in for this genome's matching genes.

1. ALAR, EC 5.1.1.1
   L-Alanine <-> D-Alanine  (cytosol)
   Genes: cje:Cj0905c

2. ALAALAr, EC 6.3.2.4
   2 D-Alanine + ATP -> Ala-Ala + ADP + Phosphate + H+  (cytosol)
   Genes: cjej:N564_00777

3. D-Alanine:poly(ribitol phosphate) ligase (AMP-forming), EC 6.1.1.13
   (Ribitol phosphate)n + ATP + D-Alanine <-> O-D-Alanyl-poly(ribitol phosphate) + PPi + AMP + H+  (cytosol)
   Genes: cjb:BN148_1307 or cff:CFF8240_1464

Genes: cjej:N564_00777, cjb:BN148_1307, cff:CFF8240_1464, cje:Cj0905c